AGORA2 Streptococcus sanguinis SK678: Reactions with no subsystem
Organism: Streptococcus sanguinis SK678
13 reactions and 12 genes.

1. ATP synthase (four protons for one ATP) (ATPS4), EC 3.6.3.14
   ADP [cytosol] + 4 H+ [extracellular space] + phosphate [cytosol] -> ATP [cytosol] + H2O [cytosol] + 3 H+ [cytosol]
   Genes: HMPREF9392_RS06510 and unknown genes and HMPREF9392_RS06505 and unknown gene and HMPREF9392_RS06500 and HMPREF9392_RS06520 and HMPREF9392_RS06515 and unknown gene

2. cytochrome oxidase bd (ubiquinol-8: 2 protons) (CYTBD), EC 1.10.3.14
   2 H+ [cytosol] + 0.5 O2 [cytosol] + Ubiquinol-8 [cytosol] -> H2O [cytosol] + 2 H+ [extracellular space] + Ubiquinone-8 [cytosol]
   Genes: unknown genes and HMPREF9392_RS05825

3. Fe2 NAD oxidoreductase (FE2DH)
   2 Fe2+ + H+ + NAD+ <-> 2 Fe3+ + NADH  (cytosol)
   Genes: HMPREF9392_RS07175

4. bio1
   0.0079397 10-Formyltetrahydrofolate + 0.0079397 2-Demethylmenaquinone 8 + 0.0079397 5-Methyltetrahydrofolate + 0.0079397 acyl carrier protein + 0.0018061 Peptidoglycan polymer (n subunits) + 0.0079397 Adenosylcobalamin + 0.0018061 Anteisoheptadecanoyllipoteichoic acid (n=24), linked, unsubstituted + 0.0018061 Anteisoheptadecanoyllipoteichoic acid (n=24), linked, N-acetyl-D-glucosamine + 0.0018061 Anteisoheptadecanoyllipoteichoic acid (n=24), linked, D-alanine substituted + 0.0018061 Anteisoheptadecanoyllipoteichoic acid (n=24), linked, glucose substituted + 0.26756 L-alanine + 0.0079397 S-Adenosyl-L-methionine + 0.1934 L-arginine + 0.14833 L-asparagine + 0.14833 L-aspartate + 41.2914 ATP + 0.0079397 calcium(2+) + 0.0079397 Chloride + 0.0085871 cardiolipin (tetraoctadecanoyl, n-C18:0) + 0.0085871 cardiolipin (14-methyl-hexadecanoyl, anteiso-C17) + 0.0085871 cardiolipin (15-methyl-hexadecanoyl, iso-C17) + 0.0079397 CoA + 0.0079397 Co2+ + 0.026124 CTP + 0.0079397 Cu2+ + 0.056954 L-cysteine + 0.015185 dATP + 0.011691 dCTP + 0.011691 dGTP + DNA replication + 0.015185 dTTP + 0.0079397 FAD + 0.0079397 Fe2+ + 0.0079397 Fe3+ + 0.261 L-glutamine + 0.261 L-glutamate + 0.40933 Glycine + 0.0018061 glycerol teichoic acid (n=45), linked, unsubstituted + 0.0018061 glycerol teichoic acid (n=45), linked, D-ala substituted + 0.0018061 glycerol teichoic acid (n=45), linked, glucose substituted + 0.0079397 Reduced glutathione + 0.042403 GTP + 41.257 H+ + 0.081948 L-histidine + 0.0018061 Isoheptadecanoyllipoteichoic acid (n=24), linked, unsubstituted + 0.0018061 Isoheptadecanoyllipoteichoic acid (n=24), linked, N-acetyl-D-glucosamine + 0.0018061 Isoheptadecanoyllipoteichoic acid (n=24), linked, D-alanine substituted + 0.0018061 Isoheptadecanoyllipoteichoic acid (n=24), linked, glucose substituted + 0.27043 L-isoleucine + 0.0079397 potassium + 0.34746 L-leucine + 0.3237 L-lysine + 0.1135 L-methionine + 0.0079397 magnesium + 0.0079397 Mn2+ + 0.0079397 Menaquinone 8 + 0.0079397 NAD+ + 0.0079397 NADP+ + 0.0085871 phosphatidylethanolamine (dioctadecanoyl, n-C18:0) + 0.0085871 Phosphatidylethanolamine (14-methyl-hexadecanoyl, anteiso-C17) + 0.0085871 Phosphatidylethanolamine (15-methyl-hexadecanoyl, iso-C17) + 0.0085871 Phosphatidylglycerol (dioctadecanoyl, n-C18:0) + 0.0085871 Phosphatidylglycerol (14-methyl-hexadecanoyl, anteiso-C17) + 0.0085871 Phosphatidylglycerol (15-methyl-hexadecanoyl, iso-C17) + 0.17619 L-phenylalanine + 0.0079397 Protoheme + 0.16103 L-proline + Protein biosynthesis + 0.0079397 Putrescine + 0.0079397 Pyridoxal 5-phosphate + 0.0079397 Ubiquinone-8 + 0.0079397 Riboflavin + RNA transcription + 0.21675 L-serine + 0.0079397 Siroheme + 0.0079397 sulfate + 0.0079397 Spermidine + 0.0018061 Stearoyllipoteichoic acid (n=24), linked, unsubstituted + 0.0018061 Stearoyllipoteichoic acid (n=24), linked, N-acetyl-D-glucosamine + 0.0018061 Stearoyllipoteichoic acid (n=24), linked, D-alanine substituted + 0.0018061 Stearoyllipoteichoic acid (n=24), linked, glucose substituted + 0.0018061 minor teichoic acid (acetylgalactosamine glucose phosphate, n=30) + 0.0079397 5,6,7,8-Tetrahydrofolate + 0.0079397 Thiamine diphosphate + 0.18684 L-threonine + 0.054496 L-tryptophan + 0.11104 L-tyrosine + 0.0018061 Undecaprenyl diphosphate + 0.028225 UTP + 0.30772 L-valine + 0.0079397 Zinc -> 0.0072242 Peptidoglycan polymer (n-1 subunits) + 41.257 ADP + 0.0079397 apoprotein + Produced biomass + 0.0079397 Cobinamide + 0.0079397 5,6-Dimethylbenzimidazole + 45.354 H2O + 41.2491 phosphate + 0.1849 Diphosphate  (cytosol)

5. flavin reductase (NAD) (FLVRx), EC 1.5.1.36, 1.5.1.41
   H+ + NADH + Riboflavin -> NAD+ + Reduced riboflavin  (cytosol)
   Genes: HMPREF9392_RS07045

6. ferredoxin oxidoreductase (FRDOr), EC 1.18.1.2
   Reduced ferredoxin + NADP+ <-> Oxidized ferredoxin + H+ + NADPH  (cytosol)
   Genes: DQM63_RS04015 [WP_002902737.1]

7. NADH dehydrogenase (menaquinone-8 & 0 protons) (NADH10), EC 1.6.5.3
   H+ + Menaquinone 8 + NADH -> Menaquinol 8 + NAD+  (cytosol)
   Genes: DQM63_RS03155 [WP_002900929.1]

8. NADH dehydrogenase (ubiquinone-8 ) (NADH5), EC 1.6.5.3
   H+ + NADH + Ubiquinone-8 -> NAD+ + Ubiquinol-8  (cytosol)
   Genes: DQM63_RS03155 [WP_002900929.1]

9. NADH dehydrogenase (ubiquinone-8 & 3.5 protons) (NADH6), EC 1.6.5.3
   4.5 H+ [cytosol] + NADH [cytosol] + Ubiquinone-8 [cytosol] -> 3.5 H+ [extracellular space] + NAD+ [cytosol] + Ubiquinol-8 [cytosol]
   Genes: nox [WP_002900394.1]

10. NADH dehydrogenase (menaquinone-8 & 2 protons) (NADH7), EC 1.6.5.3
   3 H+ [cytosol] + Menaquinone 8 [cytosol] + NADH [cytosol] -> 2 H+ [extracellular space] + Menaquinol 8 [cytosol] + NAD+ [cytosol]
   Genes: nox [WP_002900394.1]

11. NADH dehydrogenase (demethylmenaquinone-8 & 2.8 protons) (NADH8), EC 1.6.5.3
   2-Demethylmenaquinone 8 [cytosol] + 3.8 H+ [cytosol] + NADH [cytosol] -> 2-Demethylmenaquinol 8 [cytosol] + 2.8 H+ [extracellular space] + NAD+ [cytosol]
   Genes: nox [WP_002900394.1]

12. NADH dehydrogenase (demethylmenaquinone-8 & 0 protons) (NADH9), EC 1.6.5.3
   2-Demethylmenaquinone 8 + H+ + NADH -> 2-Demethylmenaquinol 8 + NAD+  (cytosol)
   Genes: DQM63_RS03155 [WP_002900929.1]

13. sn-glycerol 3-phosphate:quinone oxidoreductase (SNG3PQOR)
   Glycerol 3-phosphate + Chinone <-> Dihydroxyacetone phosphate + Hydroquinone  (cytosol)
   Genes: DQM63_RS00995 [WP_002902119.1]